genome6 (anttonalberdi/metadeep): superpathway of purine nucleotides de novo biosynthesis II
Organism: an organism or community that the file does not name
18 reactions and 14 genes.
The model file names no subsystems; reactions are grouped by the subsystem or pathway that their identifiers have in BiGG, VMH, KEGG or MetaCyc, so a group may be only a fragment of its pathway.

- IMP + H2O <-> 5-formamido-1-(5-phospho-D-ribosyl)-imidazole-4-carboxamide in the cytosol. IMP cyclohydrolase, encoded by NODE_633_length_33035_cov_30.017223_5.
- an N10-formyltetrahydrofolate + 5-amino-1-(5-phospho-D-ribosyl)imidazole-4-carboxamide <-> a tetrahydrofolate + 5-formamido-1-(5-phospho-D-ribosyl)-imidazole-4-carboxamide in the cytosol. AICAR transformylase, encoded by NODE_633_length_33035_cov_30.017223_5.
- IMP + H2O + NAD+ <-> XMP + NADH + H+ in the cytosol. inosine 5'-monophosphate dehydrogenase, encoded by NODE_633_length_33035_cov_30.017223_3.
- XMP + H2O + L-glutamine + ATP -> 2 H+ + L-glutamate + GMP + diphosphate + AMP in the cytosol. xanthosine-5'-phosphate:L-glutamine amido-ligase (AMP-forming), encoded by NODE_36_length_121346_cov_38.786621_5.
- ATP + GMP <-> ADP + GDP in the cytosol. guanylate kinase, encoded by (NODE_142_length_81767_cov_28.870986_68) or (NODE_20_length_141765_cov_40.212808_127).
- N5-carboxyaminoimidazole ribonucleotide <-> 5-amino-1-(5-phospho-D-ribosyl)imidazole-4-carboxylate in the cytosol. N5-carboxyaminoimidazole ribonucleotide mutase, encoded by NODE_150_length_80315_cov_29.544231_60.
- ATP + 5-amino-1-(5-phospho-D-ribosyl)imidazole-4-carboxylate + L-aspartate -> H+ + ADP + phosphate + 5'-phosphoribosyl-4-(N-succinocarboxamide)-5-aminoimidazole in the cytosol. phosphoribosylaminoimidazole-succinocarboxamide synthase, encoded by NODE_21_length_141328_cov_32.299590_47.
- 5'-phosphoribosyl-4-(N-succinocarboxamide)-5-aminoimidazole <-> fumarate + 5-amino-1-(5-phospho-D-ribosyl)imidazole-4-carboxamide in the cytosol. 5'-phosphoribosyl-4-(N-succinocarboxamide)-5-aminoimidazole lyase, encoded by NODE_83_length_98646_cov_32.917913_82.
- formate + ATP + H+ -> CO2 + dATP + H2O in the cytosol. ATP reductase, encoded by (NODE_142_length_81767_cov_28.870986_9) or (NODE_336_length_50687_cov_34.440354_43) or (NODE_336_length_50687_cov_34.440354_10).
- formate + GTP + H+ -> dGTP + CO2 + H2O in the cytosol. GTP reductase, encoded by (NODE_142_length_81767_cov_28.870986_9) or (NODE_336_length_50687_cov_34.440354_43) or (NODE_336_length_50687_cov_34.440354_10).
- L-aspartate + IMP + GTP -> adenylosuccinate + phosphate + GDP + 2 H+ in the cytosol. adenylosuccinate synthetase, encoded by NODE_83_length_98646_cov_32.917913_81.
- adenylosuccinate -> AMP + fumarate in the cytosol. adenylosuccinate lyase, encoded by NODE_83_length_98646_cov_32.917913_82.
- ADP + a reduced thioredoxin -> dADP + an oxidized thioredoxin + H2O in the cytosol. ADP reductase, encoded by NODE_83_length_98646_cov_32.917913_57.
- dADP + an oxidized NrdH glutaredoxin-like protein + H2O <-> ADP + a reduced NrdH glutaredoxin-like protein in the cytosol. 2'-deoxyadenosine 5'-diphosphate:oxidized NrdH glutaredoxin-like protein oxidoreductase, encoded by NODE_83_length_98646_cov_32.917913_57.
- dGDP + an oxidized NrdH glutaredoxin-like protein + H2O <-> GDP + a reduced NrdH glutaredoxin-like protein in the cytosol. 2'-deoxyguanosine 5'-diphosphate:oxidized NrdH glutaredoxin-like protein oxidoreductase, encoded by NODE_83_length_98646_cov_32.917913_57.
- a ribonucleoside diphosphate + a reduced thioredoxin -> a 2'-deoxyribonucleoside 5'-diphosphate + an oxidized thioredoxin + H2O in the cytosol. ribonucleoside-diphosphate reductase, encoded by NODE_83_length_98646_cov_32.917913_57.
- GDP + a reduced thioredoxin -> dGDP + an oxidized thioredoxin + H2O in the cytosol. GDP reductase, encoded by NODE_83_length_98646_cov_32.917913_57.
- ATP + AMP <-> 2 ADP in the cytosol. adenylate kinase, encoded by NODE_106_length_88995_cov_33.936699_17.

Genes: NODE_633_length_33035_cov_30.017223_5, NODE_633_length_33035_cov_30.017223_3, NODE_21_length_141328_cov_32.299590_47, NODE_150_length_80315_cov_29.544231_60, NODE_142_length_81767_cov_28.870986_9, NODE_336_length_50687_cov_34.440354_43, NODE_336_length_50687_cov_34.440354_10, NODE_142_length_81767_cov_28.870986_68, NODE_20_length_141765_cov_40.212808_127, NODE_83_length_98646_cov_32.917913_82, NODE_83_length_98646_cov_32.917913_81, NODE_36_length_121346_cov_38.786621_5, NODE_83_length_98646_cov_32.917913_57, NODE_106_length_88995_cov_33.936699_17